One subsystem of AGORA2 Salmonella enterica subsp enterica serovar Typhimurium str ST1660 06, a genome-scale metabolic model of Salmonella enterica subsp enterica serovar Typhimurium str ST1660 06, version 2.01: 6 reactions and 7 genes.

1. D-arabino-3-Hexulose 6-phosphate formaldehyde-lyase, EC 4.1.2.43
   formaldehyde + D-ribulose 5-phosphate(2-) <=> D-arabino-6-Phospho-hex-3-ulose  (cytosol)
   Genes: AX02_RS18700

2. 6-phospho-3-hexuloisomerase, EC 5.3.1.27
   D-arabino-6-Phospho-hex-3-ulose <=> D-Fructose 6-phosphate  (cytosol)
   Genes: AX02_RS18705 or (AX02_RS23595 or WP_001149561.1)

3. alpha,beta-Dihydroxyethyl-TPP:formaldehyde glycolaldehydetransferase
   alpha,beta-Dihydroxyethyl-ThDP + formaldehyde <=> glycerone + H+ + Thiamine diphosphate  (cytosol)
   Genes: WP_000006777.1

4. D-Xylulose-5-phosphate:formaldehyde glycolaldehydetransferase
   formaldehyde + D-xylulose 5-phosphate(2-) <=> glycerone + Glyceraldehyde 3-phosphate  (cytosol)
   Genes: WP_000006777.1

5. formaldehyde dehydrogenase, EC 1.1.1, 1.1.1.284
   hydroxymethylglutathione + NAD+ <=> S-formylglutathionate(1-) + H+ + NADH  (cytosol)
   Genes: AX02_RS12295

6. S-(hydroxymethyl)glutathione:NADP+ oxidoreductase, EC 1.1.1.284
   S-(hydroxymethyl)glutathione(1-) + NADP+ <=> S-formylglutathionate(1-) + H+ + NADPH  (cytosol)
   Genes: WP_000646113.1 or AX02_RS12295

Genes: AX02_RS18705, AX02_RS23595, WP_001149561.1, AX02_RS18700, WP_000006777.1, AX02_RS12295, WP_000646113.1

Subsystem: Methane metabolism